One subsystem of Path2Models BMID000000142790, a genome-scale metabolic model of Enterococcus faecium NRRL B-2354: 2 reactions and 3 genes.
The model assigns no subsystems; reactions are grouped by the KEGG pathway of their KEGG reaction, so a group may be only a fragment of its pathway. Arrows are two-way because the pipeline did not curate directions.

1. O3-acetyl-L-serine:hydrogen-sulfide 2-amino-2-carboxyethyltransferase, EC 2.5.1.47, 2.5.1.49, 2.5.1.65, 4.2.99.8
   acetate + L-cysteine zwitterion ⇌ O-acetyl-L-serine zwitterion + hydrogen sulfide  (intracellular)
   Genes: M7W_1821 or M7W_637

2. acetyl-CoA:L-serine O-acetyltransferase, EC 2.3.1.30
   CoA + O-acetyl-L-serine zwitterion ⇌ acetyl-CoA(4-) + L-serine  (intracellular)
   Genes: M7W_2616

Subsystem: Sulfur metabolism